Cardiolipin Biosynthesis CL(16:0/i-19:0/i-19:0/i-21:0) (SMP0209106)

Organism: Homo sapiens
Category: Metabolite Pathway / Metabolic

Reactions among these elements
1. Dihydroxyacetone phosphate + NADH => Glycerol 3-phosphate + NAD; catalysed by Glycerol-3-phosphate dehydrogenase [NAD(+)], cytoplasmic (GPD1)

Proteins
Glycerol-3-phosphate dehydrogenase [NAD(+)], cytoplasmic (GPD1, P21695); 1-Acyl-sn-glycerol-3-phosphate acyltransferase epsilon (AGPAT5, Q9NUQ2); Phosphatidate cytidylyltransferase 2 (CDS2, O95674); CDP-diacylglycerol--glycerol-3-phosphate 3-phosphatidyltransferase, mitochondrial (PGS1, Q32NB8); Phosphatidylglycerophosphatase and protein-tyrosine phosphatase 1 (PTPMT1, Q8WUK0); Cardiolipin synthase (CRLS1, Q9UJA2); Glycerol-3-phosphate acyltransferase

Genes in the diagram
GPAM

Metabolites
CDP-DG(16:0/i-19:0); CDP-DG(i-19:0/i-21:0); Coenzyme A; Cytidine monophosphate; Cytidine triphosphate; Dihydroxyacetone phosphate; Glycerol 3-phosphate; Hydrogen Ion; Isononadecanoyl-CoA; LysoPA(16:0/0:0); NAD; NADH; PA(16:0/i-19:0); PG(16:0/16:0); PGP(16:0/i-19:0); Phosphate; Pyrophosphate; Water

Summary
Cardiolipin (CL) is an important component of the inner mitochondrial membrane where it constitutes about 20% of the total lipid composition. It is essential for the optimal function of numerous enzymes that are involved in mitochondrial energy metabolism (Wikipedia). Cardiolipin biosynthesis occurs mainly in the mitochondria, but there also exists an alternative synthesis route for CDP-diacylglycerol that takes place in the endoplasmic reticulum. This second route may supplement this pathway. All membrane-localized enzymes are coloured dark green in the image. First, dihydroxyacetone phosphate (or glycerone phosphate) from glycolysis is used by the cytosolic enzyme glycerol-3-phosphate dehydrogenase [NAD(+)] to synthesize sn-glycerol 3-phosphate. Second, the mitochondrial outer membrane enzyme glycerol-3-phosphate acyltransferase esterifies an acyl-group to the sn-1 position of sn-glycerol 3-phosphate to form 1-acyl-sn-glycerol 3-phosphate (lysophosphatidic acid or LPA). Third, the enzyme 1-acyl-sn-glycerol-3-phosphate acyltransferase converts LPA into phosphatidic acid (PA or 1,2-diacyl-sn-glycerol 3-phosphate) by esterifying an acyl-group to the sn-2 position of the glycerol backbone. PA is then transferred to the inner mitochondrial membrane to continue cardiolipin synthesis. Fourth, magnesium-dependent phosphatidate cytidylyltransferase catalyzes the conversion of PA into CDP-diacylglycerol. Fifth, CDP-diacylglycerol--glycerol-3-phosphate 3-phosphatidyltransferase synthesizes phosphatidylglycerophosphate (PGP). Sixth, phosphatidylglycerophosphatase and protein-tyrosine phosphatase dephosphorylates PGP to form phosphatidylglycerol (PG). Last, cardiolipin synthase catalyzes the synthesis of cardiolipin by transferring a phosphatidyl group from a second CDP-diacylglycerol to PG. It requires a divalent metal cation cofactor.

References
PMID 16678169, PMID 21173190, PMID 22409430, PMID 18238778, PMID 24549054, PMID 7772607, PMID 14702039, PMID 17974005